One subsystem of AGORA2 Blautia producta DSM 2950, a genome-scale metabolic model of Blautia producta DSM 2950, version 2.01: 3 reactions and 2 genes.

- Dimethylallyl diphosphate + Isopentenyl diphosphate → Geranyl diphosphate + Diphosphate in the cytosol. Dimethylallyltranstransferase (EC 2.5.1.1), encoded by unknown gene and g.29565.CDS.4691 and unknown genes.
- Geranyl diphosphate + Isopentenyl diphosphate → Farnesyl diphosphate + Diphosphate in the cytosol. Geranyltranstransferase (EC 2.5.1.10), encoded by unknown gene and g.29565.CDS.4691 and unknown genes.
- Farnesyl diphosphate + Isopentenyl diphosphate → 2-trans,6-trans,10-trans-geranylgeranyl diphosphate(3-) + Diphosphate in the cytosol. Farnesyltranstransferase (EC 2.5.1.29), encoded by g.29565.CDS.3373.

Subsystem: Cholesterol metabolism